Histidine metabolism in an organism or community that the file does not name
Subsystem of cleanWorkspace (franciscozorrilla/Chalmers-iGEM2018), a genome-scale metabolic model of an organism or community that the file does not name. It holds 16 reactions and 53 genes.

- acetylcarnosine + CoA <-> acetyl-CoA + carnosine in the system. HMR_4426 (EC 2.3.1.88), encoded by NAA10 or NAA60 or NAA30 or NAA11 or NAA15 or NAA20.
- acetyl-CoA + S-[2-carboxy-1-(1H-imidazol-4-yl)ethyl]-L-cysteine -> CoA + N-acetyl-S-[2-carboxy-1-(1H-imidazol-4-yl)ethyl]-L-cysteine in the system. HMR_5338 (EC 2.3.1.199), encoded by ELOVL5 or ELOVL1 or ELOVL4 or ELOVL3 or ELOVL7 or ELOVL6 or ELOVL2.
- water + N-acetyl-S-[2-carboxy-1-(1H-imidazol-4-yl)ethyl]-L-cysteine <-> acetate + S-[2-carboxy-1-(1H-imidazol-4-yl)ethyl]-L-cysteine in the system. HMR_5339 (EC 3.5.1.-), encoded by SIRT2 or SIRT6 or ACER3 or SIRT1 or SIRT5 or OARD1 or ACY3 or MACROD1 or NAAA or SIRT3 or WDYHV1 or NTAN1 or MACROD2 or SIRT7.
- 2 H+ + water + S-[2-carboxy-1-(1H-imidazol-4-yl)ethyl]glutathione <-> glutamate + glycine + S-[2-carboxy-1-(1H-imidazol-4-yl)ethyl]-L-cysteine in the system. HMR_5336 (EC 3.5.1.-), encoded by SIRT2 or SIRT6 or ACER3 or SIRT1 or SIRT5 or OARD1 or ACY3 or MACROD1 or NAAA or SIRT3 or WDYHV1 or NTAN1 or MACROD2 or SIRT7.
- 5-formiminotetrahydrofolate + glutamate <-> N-formimino-L-glutamate + THF in the system. HMR_4658 (EC 2.1.2.5), encoded by FTCD.
- H+ + water + S-[2-carboxy-1-(1H-imidazol-4-yl)ethyl]-L-cysteine -> NH4+ + S-[2-carboxy-1-(1H-imidazol-4-yl)ethyl]-3-thiolactate in the system. HMR_5340 (EC 3.5.1.-), encoded by SIRT2 or SIRT6 or ACER3 or SIRT1 or SIRT5 or OARD1 or ACY3 or MACROD1 or NAAA or SIRT3 or WDYHV1 or NTAN1 or MACROD2 or SIRT7.
- histidine -> carbon dioxide + histamine in the system. HMR_4428 (EC 4.1.1.22, 4.1.1.28), encoded by DDC or HDC.
- histamine + SAM -> N-methylhistamine + SAH in the system. HMR_4429 (EC 2.1.1.8), encoded by HNMT.
- water + N-methylhistamine + oxygen -> H2O2 + methylimidazole-acetaldehyde + ammonium in the system. HMR_4430 (EC 1.4.3.4), encoded by AOC1 or MAOB or AOC3 or AOC2 or MAOA.
- water + methylimidazole-acetaldehyde + NAD+ -> H+ + methylimidazoleacetic acid + NADH in the system. HMR_4431 (EC 1.2.1.5), encoded by ALDH3B1 or ALDH3A1 or ALDH3B2 or ALDH1A3.
- water + histamine + oxygen -> H2O2 + imidazole-4-acetaldehyde + ammonium in the system. HMR_8783 (EC 1.4.3.6, 1.4.3.21, 1.4.3.22), encoded by AOC1 or AOC3 or AOC2.
- water + imidazole-4-acetaldehyde + NAD+ -> H+ + imidazole-4-acetate + NADH in the system. HMR_8784 (EC 1.2.1.3, 1.2.1.4, 1.2.1.5), encoded by ALDH2 or ALDH1B1 or ALDH7A1 or ALDH3A2 or ALDH2 or ALDH1B1 or ALDH9A1 or ALDH7A1.
- histidine -> ammonium + urocanate in the system. HMR_4437 (EC 4.3.1.3), encoded by HAL.
- water + urocanate -> 4-imidazolone-5-propanoate in the system. HMR_4712 (EC 4.2.1.49), encoded by UROC1.
- 4-imidazolone-5-propanoate + water -> N-formimino-L-glutamate in the system. HMR_4660 (EC 3.5.2.7), encoded by AMDHD1.
- GSH + urocanate <-> S-[2-carboxy-1-(1H-imidazol-4-yl)ethyl]glutathione in the system. HMR_5337 (EC 2.5.1.-), encoded by COX10 or ARID4B or DHDDS or UBIAD1 or TRMT12.

Genes: NAA10, NAA60, NAA30, NAA11, NAA15, NAA20, DDC, HDC, HNMT, AOC1, MAOB, AOC3, AOC2, MAOA, ALDH3B1, ALDH3A1, ALDH3B2, ALDH1A3, HAL, FTCD, AMDHD1, UROC1, SIRT2, SIRT6, ACER3, SIRT1, SIRT5, OARD1, ACY3, MACROD1, NAAA, SIRT3, WDYHV1, NTAN1, MACROD2, SIRT7, COX10, ARID4B, DHDDS, UBIAD1, TRMT12, ELOVL5, ELOVL1, ELOVL4, ELOVL3, ELOVL7, ELOVL6, ELOVL2, ALDH2, ALDH1B1, ALDH7A1, ALDH3A2, ALDH9A1